Pathway: Degradation of aromatic compounds - Metabacillus dongyingensis
KEGG pathway mdg01220
Organism: Metabacillus dongyingensis (Prokaryotes > Bacteria > Bacilli > Metabacillus)
Genes are placed on KEGG's reference pathway by orthology. The organism may not use every step.
Class: Pathway map

Microorganisms are known to be capable of degrading diverse chemical substances including man-made chemicals in the environment that are mostly aromatic compounds. This diagram illustrates combination patterns of reaction modules for biodegradation of aromatic compounds, consisting of three main types of ring dihydroxylation modules, followed by meta- or ortho-cleavage modules, together with an optional preprocessing module for converting methyl group to carboxyl group on the aromatic ring.

Reactions
- Catechol => 2-Hydroxymuconate semialdehyde. Catechol + Oxygen <=> 2-Hydroxymuconate semialdehyde (R00816, EC 1.13.11.2). Catalysed by catechol 2,3-dioxygenase: K8L98_06385.
- 2-Hydroxymuconate <=> gamma-Oxalocrotonate (R03966, EC 5.3.2.6). Catalysed by 4-oxalocrotonate tautomerase: K8L98_24025.
- 4-Methylcatechol => 2-Hydroxy-5-methyl-cis,cis-muconic semialdehyde. 4-Methylcatechol + Oxygen <=> 2-Hydroxy-5-methyl-cis,cis-muconic semialdehyde (R05295, EC 1.13.11.2). Catalysed by catechol 2,3-dioxygenase: K8L98_06385.
- 2-Hydroxy-5-methyl-cis,cis-muconate <=> 2-Oxo-5-methyl-cis-muconate (R05389, EC 5.3.2.6). Catalysed by 4-oxalocrotonate tautomerase: K8L98_24025.
- 2,3-Dihydroxytoluene => 2-Hydroxy-6-keto-2,4-heptadienoate. 2,3-Dihydroxytoluene + Oxygen <=> 2-Hydroxy-6-keto-2,4-heptadienoate (R04089, EC 1.13.11.2). Catalysed by catechol 2,3-dioxygenase: K8L98_06385.
- 4-Hydroxyphenylacetate => 3,4-Dihydroxyphenylacetate. 4-Hydroxyphenylacetate + Oxygen + NADH + H+ <=> 3,4-Dihydroxyphenylacetate + NAD+ + H2O (R02698, EC 1.14.14.9). Catalysed by 4-hydroxyphenylacetate 3-monooxygenase: hpaB (K8L98_21235).
- 3-Vinylcatechol => 2-Hydroxy-6-oxoocta-2,4,7-trienoate. 3-Vinylcatechol + Oxygen <=> 2-Hydroxy-6-oxoocta-2,4,7-trienoate (R05404, EC 1.13.11.2). Catalysed by catechol 2,3-dioxygenase: K8L98_06385.
- 1-Hydroxymethylnaphthalene => 1-Naphthaldehyde. 1-Hydroxymethylnaphthalene + NAD+ <=> 1-Naphthaldehyde + NADH + H+ (R06917, EC 1.1.1.1). Catalysed by S-(hydroxymethyl)glutathione dehydrogenase / alcohol dehydrogenase: K8L98_06810, UNJ81340.1.
- (2-Naphthyl)methanol => 2-Naphthaldehyde. (2-Naphthyl)methanol + NAD+ <=> 2-Naphthaldehyde + NADH + H+ (R06927, EC 1.1.1.1). Catalysed by S-(hydroxymethyl)glutathione dehydrogenase / alcohol dehydrogenase: K8L98_06810, UNJ81340.1.
